Generated from BioCyc Pathway/Genome Database (bernardnguyen/RetSynth): galloylated catechin biosynthesis
Organism: an organism or community that the file does not name
7 reactions.

1. RXN-15320-1-O-GALLOYL-BETA-D-GLUCOSE/CPD-7630//CPD-16530/ALPHA-GLUCOSE.61., EC 2.3.1.-
   1-O-galloyl-beta-D-glucose + (-)-epicatechin → (-)-epicatechin-3-O-gallate + alpha-D-glucopyranose  (CCO-CYTOSOL)

2. RXN-15320-1-O-GALLOYL-BETA-D-GLUCOSE/CPD-7630//CPD-16530/GLC.51., EC 2.3.1.-
   1-O-galloyl-beta-D-glucose + (-)-epicatechin → (-)-epicatechin-3-O-gallate + beta-D-glucopyranose  (CCO-CYTOSOL)

3. epicatechin:1-O-galloyl-beta-D-glucose (RXN-15320), EC 2.3.1.-
   1-O-galloyl-beta-D-glucose + (-)-epicatechin → (-)-epicatechin-3-O-gallate + D-glucopyranose  (CCO-CYTOSOL)

4. RXN-15318-1-O-GALLOYL-BETA-D-GLUCOSE/CPD-10411//CPD-15291/ALPHA-GLUCOSE.62., EC 2.3.1.-
   1-O-galloyl-beta-D-glucose + (-)-epigallocatechin → (-)-epigallocatechin-3-O-gallate + alpha-D-glucopyranose  (CCO-CYTOSOL)

5. RXN-15319
   (-)-epigallocatechin-3-O-gallate → (-)-gallocatechin-3-O-gallate  (CCO-CYTOSOL)

6. RXN-15318-1-O-GALLOYL-BETA-D-GLUCOSE/CPD-10411//CPD-15291/GLC.52., EC 2.3.1.-
   1-O-galloyl-beta-D-glucose + (-)-epigallocatechin → (-)-epigallocatechin-3-O-gallate + beta-D-glucopyranose  (CCO-CYTOSOL)

7. RXN-15318, EC 2.3.1.-
   1-O-galloyl-beta-D-glucose + (-)-epigallocatechin → (-)-epigallocatechin-3-O-gallate + D-glucopyranose  (CCO-CYTOSOL)